One subsystem of CLasYCPsy_M14 (cristalzucsd/Liberibacter), a genome-scale metabolic model of an organism or community that the file does not name: 10 reactions.

Boundary reactions, unknownCompartment1, both ways: gln__L_e; asn__L_e; trp__L_e; btn_e; ins_e; pnto__R_e; 4abz_e; ribflv_e; thm_e.
Boundary reactions, unknownCompartment1, leaves the system: urea_e.

Subsystem: Exchange